One subsystem of SRR9220738.asm1 (Gibbons-Lab/2021_microbiome_course_data), a genome-scale metabolic model of an organism or community that the file does not name: 4 reactions and 1 gene.
The model file names no subsystems; reactions are grouped by the subsystem or pathway that their identifiers have in BiGG, VMH, KEGG or MetaCyc, so a group may be only a fragment of its pathway.

reaction | equation | compartment | EC | gene rule | PMID
3-oxoadipate enol-lactone hydrolase | 5-Oxo-4,5-dihydrofuran-2-acetate + H2O → 3-Oxoadipate + H+ | cytosol | 3.1.1.24 | - | -
3-oxoadipate CoA-transferase | 3-Oxoadipate + Succinyl-CoA → 3-Oxoadipyl-CoA + Succinate | cytosol | 2.8.3.6 | - | -
Protocatechuate 3 4 dioxygenase | 3,4-Dihydroxybenzoate + O2 → Cis,cis-Butadiene-1,2,4-tricarboxylate + 2 H+ | cytosol | 1.13.11.3 | - | -
3 carboxy cis cis muconate cycloisomerase | Cis,cis-Butadiene-1,2,4-tricarboxylate + H+ → 4-Carboxymuconolactone | cytosol | 5.5.1.2 | k141_35_98 | -

Subsystem: Aromatic Compounds Degradation, B Ketoadipate pathway